One subsystem of album_for_community (mishakula-group/Dechloromonas_agitata_GSM), a genome-scale metabolic model of an organism or community that the file does not name: 6 reactions and 8 genes.
The model file names no subsystems; reactions are grouped by the subsystem or pathway that their identifiers have in BiGG, VMH, KEGG or MetaCyc, so a group may be only a fragment of its pathway.

1. dTTP:alpha-D-glucose-1-phosphate thymidylyltransferase, EC 2.7.7.24
   Glucose-1-phosphate-c + TTP-c <=> PPi-e + dTDPglucose-c  (cytosol)
   Genes: Malb_410

2. dTDPglucose 4,6-hydro-lyase, EC 4.2.1.46
   dTDPglucose-c => H2O-e + dTDP-4-oxo-6-deoxy-D-glucose-c  (cytosol)
   Genes: Malb_3981 or Malb_13

3. dTDP-4-dehydro-6-deoxy-D-glucose 3,5-epimerase, EC 5.1.3.13
   dTDP-4-oxo-6-deoxy-D-glucose-c <=> dTDP-4-oxo-L-rhamnose-c  (cytosol)
   Genes: Malb_280

4. dTDP-6-deoxy-L-mannose:NADP+ 4-oxidoreductase, EC 1.1.1.133
   NADP-c + dTDP-rhamnose-c <=> H-e + dTDP-4-oxo-L-rhamnose-c + NADPH-c  (cytosol)
   Genes: Malb_541 or Malb_541

5. 1D-myo-Inositol 3-phosphate phosphahydrolase, EC 3.1.3.25
   H2O-e + Inositol-3-phosphate-c => Phosphate-e + L-Inositol-c  (cytosol)
   Genes: Malb_98 or Malb_3449

6. ATP:D-glucose 6-phosphotransferase, EC 2.7.1.1, 2.7.1.2
   ATP-c + D-Glucose-c => H-e + ADP-c + D-glucose-6-phosphate-c  (cytosol)
   Genes: Malb_1495

Genes: Malb_280, Malb_3981, Malb_13, Malb_410, Malb_98, Malb_3449, Malb_1495, Malb_541

Subsystem: Streptomycin biosynthesis